Cardiolipin Biosynthesis CL(10:0/a-15:0/i-21:0/i-24:0) (SMP0179884, PW181576)

Organism: Homo sapiens
Category: Metabolite Pathway / Metabolic

Summary
Cardiolipin (CL) is an important component of the inner mitochondrial membrane where it constitutes about 20% of the total lipid composition. It is essential for the optimal function of numerous enzymes that are involved in mitochondrial energy metabolism (Wikipedia). Cardiolipin biosynthesis occurs mainly in the mitochondria, but there also exists an alternative synthesis route for CDP-diacylglycerol that takes place in the endoplasmic reticulum. This second route may supplement this pathway. All membrane-localized enzymes are coloured dark green in the image. First, dihydroxyacetone phosphate (or glycerone phosphate) from glycolysis is used by the cytosolic enzyme glycerol-3-phosphate dehydrogenase [NAD(+)] to synthesize sn-glycerol 3-phosphate. Second, the mitochondrial outer membrane enzyme glycerol-3-phosphate acyltransferase esterifies an acyl-group to the sn-1 position of sn-glycerol 3-phosphate to form 1-acyl-sn-glycerol 3-phosphate (lysophosphatidic acid or LPA). Third, the enzyme 1-acyl-sn-glycerol-3-phosphate acyltransferase converts LPA into phosphatidic acid (PA or 1,2-diacyl-sn-glycerol 3-phosphate) by esterifying an acyl-group to the sn-2 position of the glycerol backbone. PA is then transferred to the inner mitochondrial membrane to continue cardiolipin synthesis. Fourth, magnesium-dependent phosphatidate cytidylyltransferase catalyzes the conversion of PA into CDP-diacylglycerol. Fifth, CDP-diacylglycerol--glycerol-3-phosphate 3-phosphatidyltransferase synthesizes phosphatidylglycerophosphate (PGP). Sixth, phosphatidylglycerophosphatase and protein-tyrosine phosphatase dephosphorylates PGP to form phosphatidylglycerol (PG). Last, cardiolipin synthase catalyzes the synthesis of cardiolipin by transferring a phosphatidyl group from a second CDP-diacylglycerol to PG. It requires a divalent metal cation cofactor.

Reactions among these elements
1. Dihydroxyacetone phosphate + NADH => Glycerol 3-phosphate + NAD; catalyst: Glycerol-3-phosphate dehydrogenase [NAD(+)], cytoplasmic (GPD1)
2. Decanoyl-CoA + Glycerol 3-phosphate => Coenzyme A + LysoPA(10:0/0:0); catalyst: Glycerol-3-phosphate acyltransferase (GPAM), glycerol-3-phosphate acyltransferase
3. LysoPA(10:0/0:0) + Anteisopentadecanoyl-CoA => Coenzyme A + PA(10:0/a-15:0); catalyst: 1-Acyl-sn-glycerol-3-phosphate acyltransferase epsilon

Proteins
Glycerol-3-phosphate dehydrogenase [NAD(+)], cytoplasmic (GPD1, P21695); 1-Acyl-sn-glycerol-3-phosphate acyltransferase epsilon (AGPAT5, Q9NUQ2); Phosphatidate cytidylyltransferase 2 (CDS2, O95674); CDP-diacylglycerol--glycerol-3-phosphate 3-phosphatidyltransferase, mitochondrial (PGS1, Q32NB8); Phosphatidylglycerophosphatase and protein-tyrosine phosphatase 1 (PTPMT1, Q8WUK0); Cardiolipin synthase (CRLS1, Q9UJA2); Glycerol-3-phosphate acyltransferase

Genes in the diagram
GPAM

Metabolites
Anteisopentadecanoyl-CoA; CDP-DG(i-21:0/i-24:0); Coenzyme A; Cytidine monophosphate; Cytidine triphosphate; Decanoyl-CoA; Dihydroxyacetone phosphate; Glycerol 3-phosphate; Hydrogen Ion; LysoPA(10:0/0:0); NAD; NADH; PA(10:0/a-15:0); PG(16:0/16:0); Phosphate; Pyrophosphate; Water

References
PMID 16678169, PMID 21173190, PMID 22409430, PMID 18238778, PMID 16460752, PMID 24549054, PMID 7772607, PMID 14702039, PMID 17974005